One subsystem of Path2Models BMID000000140745, a genome-scale metabolic model of Vibrio cholerae serotype O1 (strain MJ-1236): 70 reactions and 53 genes.
The model assigns no subsystems; reactions are grouped by the KEGG pathway of their KEGG reaction, so a group may be only a fragment of its pathway. Arrows are two-way because the pipeline did not curate directions.

reaction | equation | compartment | EC | gene rule | PMID
ATP:UMP phosphotransferase | UDP + ADP ⇌ ATP + UMP(2-) | intracellular | 2.7.4.14, 2.7.4.22, 2.7.4.25, 2.7.4.4 | VCD_002083 or VCD_002446 | -
UMP:diphosphate phospho-alpha-D-ribosyltransferase | uracil + 5-phosphoribosyl diphosphate ⇌ diphosphate(3-) + UMP(2-) | intracellular | 2.4.2.9 | VCD_002114 | -
Orotidine-5'-phosphate:diphosphate phospho-alpha-D-ribosyl-transferase | orotate + 5-phosphoribosyl diphosphate ⇌ diphosphate(3-) + orotidine 5'-phosphate(3-) | intracellular | 2.4.2.10 | VCD_001405 | -
orotidine-5'-phosphate carboxy-lyase (UMP-forming) | H(+) + orotidine 5'-phosphate(3-) ⇌ CO(2) + UMP(2-) | intracellular | 4.1.1.23 | VCD_002451 | -
ATP:uridine 5'-phosphotransferase | H(+) + ADP + UMP(2-) ⇌ uridine + ATP | intracellular | 2.7.1.48 | VCD_003304 | -
UTP:uridine 5'-phosphotransferase | 2 H(+) + UDP + UMP(2-) ⇌ UTP (3-) + uridine | intracellular | 2.7.1.48 | VCD_003304 | -
GTP:uridine 5'-phosphotransferase | H(+) + uridine + GTP ⇌ H(+) + GDP(2-) + UMP(2-) | intracellular | 2.7.1.48 | VCD_003304 | -
GTP:cytidine 5'-phosphotransferase | H(+) + cytidine + GTP ⇌ H(+) + GDP(2-) + CMP | intracellular | 2.7.1.-, 2.7.1.48 | VCD_003304 | -
ITP:uridine 5'-phosphotransferase | 2 H(+) + UMP(2-) + IDP ⇌ uridine + ITP(3-) | intracellular | 2.7.1.48 | VCD_003304 | -
ITP:cytidine 5'-phosphotransferase | 2 H(+) + CMP + IDP ⇌ cytidine + ITP(3-) | intracellular | 2.7.1.48 | VCD_003304 | -
ATP:cytidine 5'-phosphotransferase | H(+) + CMP + ADP ⇌ ATP + cytidine | intracellular | 2.7.1.-, 2.7.1.48, 2.7.1.76 | VCD_003304 | -
UTP:cytidine 5'-phosphotransferase | 2 H(+) + UDP + CMP ⇌ UTP (3-) + cytidine | intracellular | 2.7.1.48 | VCD_003304 | -
dATP:cytidine 5'-phosphotransferase | H(+) + CMP + dADP ⇌ dATP + cytidine | intracellular | 2.7.1.48 | VCD_003304 | -
dGTP:cytidine 5'-phosphotransferase | 2 H(+) + CMP + dGDP ⇌ cytidine + dGTP(3-) | intracellular | 2.7.1.48 | VCD_003304 | -
dTTP:cytidine 5'-phosphotransferase | 2 H(+) + dTDP + CMP ⇌ cytidine + dTTP(3-) | intracellular | 2.7.1.48 | VCD_003304 | -
dCTP:cytidine 5'-phosphotransferase | 2 H(+) + CMP + dCDP ⇌ cytidine + dCTP(3-) | intracellular | 2.7.1.48 | VCD_003304 | -
dUTP:cytidine 5'-phosphotransferase | 2 H(+) + CMP + dUDP ⇌ cytidine + dUTP(3-) | intracellular | 2.7.1.48 | VCD_003304 | -
Cytidine-5'-monophosphate phosphohydrolase | H2O + CMP ⇌ cytidine + phosphate | intracellular | 3.1.3.1, 3.1.3.2, 3.1.3.5 | VCD_000782 or VCD_001074 or VCD_002204 or VCD_002389 | -
Cytidine aminohydrolase | H(+) + H2O + cytidine ⇌ NH4(+) + uridine | intracellular | 3.5.4.5 | VCD_003118 | -
UTP:ammonia ligase (ADP-forming) | 2 H(+) + CTP(3-) + ADP + phosphate ⇌ UTP (3-) + NH4(+) + ATP | intracellular | 6.3.4.2 | VCD_001906 | -
dCMP aminohydrolase | H(+) + H2O + dCMP(2-) ⇌ NH4(+) + dUMP | intracellular | 3.5.4.12, 3.5.4.14 | VCD_000487 | -
ATP:dUMP phosphotransferase | dUDP + ADP ⇌ dUMP + ATP | intracellular | 2.7.4.14, 2.7.4.22, 2.7.4.25, 2.7.4.4, 2.7.4.9, 2.7.4.- | VCD_002351 | -
ATP:deoxyuridine 5'-phosphotransferase | H(+) + dUMP + ADP ⇌ ATP + 2'-deoxyuridine | intracellular | 2.7.1.21, 2.7.1.76 | VCD_003176 | -
Deoxycytidine aminohydrolase | H(+) + H2O + 2'-deoxycytidine ⇌ NH4(+) + 2'-deoxyuridine | intracellular | 3.5.4.14, 3.5.4.5 | VCD_003118 | -
deoxyuridine:orthophosphate 2-deoxy-D-ribosyltransferase | 2'-deoxyuridine + phosphate ⇌ uracil + 2-deoxy-alpha-D-ribose 1-phosphate(2-) | intracellular | 2.4.2.1, 2.4.2.2, 2.4.2.23, 2.4.2.4 | VCD_000184 or VCD_002001 or VCD_001999 | -
thymidine:phosphate deoxy-alpha-D-ribosyltransferase | thymidine + phosphate ⇌ thymine + 2-deoxy-alpha-D-ribose 1-phosphate(2-) | intracellular | 2.4.2.2, 2.4.2.4 | VCD_001999 | -
Uridine:phosphate alpha-D-ribosyltransferase | uridine + phosphate ⇌ uracil + alpha-D-ribose 1-phosphate(2-) | intracellular | 2.4.2.2, 2.4.2.3 | VCD_000111 or VCD_003308 | -
5,10-Methylenetetrahydrofolate:dUMP C-methyltransferase | (6R)-5,10-methylenetetrahydrofolate + dUMP ⇌ dTMP + dihydrofolate(2-) | intracellular | 2.1.1.45 | VCD_003646 | -
ATP:dTMP phosphotransferase | dTDP + ADP ⇌ dTMP + ATP | intracellular | 2.7.4.12, 2.7.4.9 | VCD_002351 | -
Thymidylate 5'-phosphohydrolase | H2O + dTMP ⇌ thymidine + phosphate | intracellular | 3.1.3.35, 3.1.3.5 | VCD_000782 or VCD_001074 or VCD_002204 or VCD_002389 | -
ATP:thymidine 5'-phosphotransferase | H(+) + dTMP + ADP ⇌ ATP + thymidine | intracellular | 2.7.1.21 | VCD_003176 | -
dUTP nucleotidohydrolase | H2O + dUTP(3-) ⇌ H(+) + diphosphate(3-) + dUMP | intracellular | 3.6.1.19, 3.6.1.23 | VCD_001151 | -
UTP:RNA uridylyltransferase | diphosphate(3-) + A 3'-phosphopolynucleotide ⇌ UTP (3-) + A 3'-phosphopolynucleotide | intracellular | 2.7.7.48, 2.7.7.52, 2.7.7.6 | VCD_001295 or VCD_001296 or VCD_001658 or VCD_001792 | -
polyribonucleotide:phosphate uridylyltransferase | UDP + A 3'-phosphopolynucleotide ⇌ A 3'-phosphopolynucleotide + phosphate | intracellular | 2.7.7.8 | VCD_003764 | -
CTP:RNA cytidylyltransferase (DNA-directed) | A 3'-phosphopolynucleotide + CTP(3-) ⇌ diphosphate(3-) + A 3'-phosphopolynucleotide | intracellular | 2.7.7.48, 2.7.7.6 | VCD_001295 or VCD_001296 or VCD_001658 or VCD_001792 | -
polyribonucleotide:phosphate cytidylyltransferase | CDP + A 3'-phosphopolynucleotide ⇌ A 3'-phosphopolynucleotide + phosphate | intracellular | 2.7.7.8 | VCD_003764 | -
Deoxycytidine triphosphate:DNA deoxynucleotidyltransferase (DNA-directed) | diphosphate(3-) + DNA ⇌ dCTP(3-) + DNA | intracellular | 2.7.7.7 | VCD_001321 or VCD_001481 or VCD_001570 or VCD_001855 or VCD_002096 or VCD_002107 or VCD_002352 or VCD_003060 or VCD_003288 or VCD_003383 or VCD_003725 or VCD_003755 | -
dCTP:uridine 5'-phosphotransferase | 2 H(+) + dCDP + UMP(2-) ⇌ uridine + dCTP(3-) | intracellular | 2.7.1.48 | VCD_003304 | -
2'-Deoxyuridine 5'-triphosphate:oxydized-thioredoxin 2'-oxidoreductase | thioredoxin + CTP(3-) ⇌ thioredoxin disulfide + H2O + dCTP(3-) | intracellular | 1.17.4.2 | VCD_000816 | -
ATP:dCDP phosphotransferase | H(+) + ATP + dCDP ⇌ dCTP(3-) + ADP | intracellular | 2.7.4.6 | VCD_003570 | -
2'-Deoxyuridine 5'-diphosphate:oxidized-thioredoxin 2'-oxidoreductase | thioredoxin + UDP ⇌ thioredoxin disulfide + H2O + dUDP | intracellular | 1.17.4.1 | VCD_003095 or VCD_003096 | -
dUTP:uridine 5'-phosphotransferase | 2 H(+) + dUDP + UMP(2-) ⇌ uridine + dUTP(3-) | intracellular | 2.7.1.48 | VCD_003304 | -
2'-Deoxyuridine 5'-triphosphate:oxydized-thioredoxin 2'-oxidoreductase | thioredoxin disulfide + H2O + dUTP(3-) ⇌ UTP (3-) + thioredoxin | intracellular | 1.17.4.2 | VCD_000816 | -
NADPH:oxidized-thioredoxin oxidoreductase | H(+) + thioredoxin disulfide + NADPH ⇌ thioredoxin + NADP(+) | intracellular | 1.6.4.5, 1.8.1.9 | VCD_003161 | -
2'-Deoxycytidine diphosphate:oxidized-thioredoxin 2'-oxidoreductase | thioredoxin + CDP ⇌ thioredoxin disulfide + H2O + dCDP | intracellular | 1.17.4.1 | VCD_003095 or VCD_003096 | -
ATP:dCMP phosphotransferase | dCDP + ADP ⇌ dCMP(2-) + ATP | intracellular | 2.7.4.14, 2.7.4.25, 2.7.4.- | VCD_002446 | -
2'-Deoxycytidine 5'-monophosphate phosphohydrolase | H2O + dCMP(2-) ⇌ 2'-deoxycytidine + phosphate | intracellular | 3.1.3.-, 3.1.3.5 | VCD_000782 or VCD_001074 or VCD_002204 or VCD_002389 | -
dCDP nucleotidohydrolase | H2O + dCDP ⇌ H(+) + dCMP(2-) + phosphate | intracellular | 3.6.1.12, 3.6.1.15, 3.6.1.19, 3.6.1.6, 3.6.1.9 | VCD_002446 | -
ATP:UDP phosphotransferase | H(+) + UDP + ATP ⇌ UTP (3-) + ADP | intracellular | 2.7.4.6 | VCD_003570 | -
UTP:L-glutamine amido-ligase (ADP-forming) | 2 H(+) + CTP(3-) + ADP + L-glutamate + phosphate ⇌ UTP (3-) + H2O + ATP + L-glutamine zwitterion | intracellular | 6.3.4.2 | VCD_001906 | -
hydrogen-carbonate:L-glutamine amido-ligase (ADP-forming, carbamate-phosphorylating) | H2O + 2 ATP + L-glutamine zwitterion + bicarbonate ⇌ 2 H(+) + carbamoyl phosphate(2-) + 2 ADP + L-glutamate + phosphate | intracellular | 6.3.5.5 | VCD_001962 or VCD_001963 | -
carbamoyl-phosphate:L-aspartate carbamoyltransferase | H(+) + N-carbamoyl-L-aspartate(2-) + phosphate ⇌ carbamoyl phosphate(2-) + L-aspartate(1-) | intracellular | 2.1.3.2 | VCD_001847 or VCD_001848 | -
Uridine triphosphate pyrophosphohydrolase | H(+) + diphosphate(3-) + UMP(2-) ⇌ UTP (3-) + H2O | intracellular | 3.1.3.31, 3.1.4.1, 3.6.1.19, 3.6.1.23, 3.6.1.8, 3.6.1.9 | VCD_001904 or VCD_001151 | -
ATP:dUDP phosphotransferase | H(+) + ATP + dUDP ⇌ dUTP(3-) + ADP | intracellular | 2.7.4.6 | VCD_003570 | -
dATP:uridine 5'-phosphotransferase | H(+) + dADP + UMP(2-) ⇌ dATP + uridine | intracellular | 2.7.1.48 | VCD_003304 | -
dGTP:uridine 5'-phosphotransferase | 2 H(+) + dGDP + UMP(2-) ⇌ uridine + dGTP(3-) | intracellular | 2.7.1.48 | VCD_003304 | -
dTTP:uridine 5'-phosphotransferase | 2 H(+) + dTDP + UMP(2-) ⇌ uridine + dTTP(3-) | intracellular | 2.7.1.48 | VCD_003304 | -
deoxythymidine triphosphate:DNA deoxynucleotidyltransferase (DNA-directed) | diphosphate(3-) + DNA ⇌ dTTP(3-) + DNA | intracellular | 2.7.7.7 | VCD_001321 or VCD_001481 or VCD_001570 or VCD_001855 or VCD_002096 or VCD_002107 or VCD_002352 or VCD_003060 or VCD_003288 or VCD_003383 or VCD_003725 or VCD_003755 | -
ATP:dTDP phosphotransferase | H(+) + dTDP + ATP ⇌ dTTP(3-) + ADP | intracellular | 2.7.4.6 | VCD_003570 | -
Uridine 5'-monophosphate phosphohydrolase | H2O + UMP(2-) ⇌ uridine + phosphate | intracellular | 3.1.3.1, 3.1.3.2, 3.1.3.25, 3.1.3.31, 3.1.3.5, 3.1.4.16 | VCD_000782 or VCD_001074 or VCD_002204 or VCD_002389 | -
CTP diphosphohydrolase (diphosphate-forming) | H2O + CTP(3-) ⇌ H(+) + diphosphate(3-) + CMP | intracellular | 3.6.1.-, 3.6.1.19, 3.6.1.8 | VCD_001904 | -
UDP-glucose glucophosphohydrolase | H2O + UDP-D-glucose(2-) ⇌ 2 H(+) + UMP(2-) + alpha-D-glucose 1-phosphate(2-) | intracellular | 3.6.1.45, 3.6.1.8, 3.6.1.9 | VCD_001904 | -
(S)-dihydroorotate:fumarate oxidoreductase | orotate + succinate(2-) ⇌ (S)-dihydroorotate + fumarate(2-) | intracellular | 1.3.98.1 | VCD_002883 | -
(S)-dihydroorotate amidohydrolase | H2O + (S)-dihydroorotate ⇌ H(+) + N-carbamoyl-L-aspartate(2-) | intracellular | 3.5.2.3 | VCD_000407 | -
(S)-dihydroorotate:quinone oxidoreductase | orotate + a quinol ⇌ a quinone + (S)-dihydroorotate | intracellular | 1.3.5.2 | VCD_002883 | -
(S)-dihydroorotate:NAD+ oxidoreductase | H(+) + NADH(2-) + orotate ⇌ (S)-dihydroorotate + NAD(+) | intracellular | 1.3.1.14, 1.3.3.2, 1.3.99.11 | VCD_002883 | -
ATP:CDP phosphotransferase | H(+) + CDP + ATP ⇌ CTP(3-) + ADP | intracellular | 2.7.4.3, 2.7.4.6 | VCD_003570 | -
ATP:CMP phosphotransferase | CDP + ADP ⇌ ATP + CMP | intracellular | 2.7.4.14, 2.7.4.25, 2.7.4.3 | VCD_002446 | -
2',3'-Cyclic UMP 3'-nucleotidohydrolase | H2O + 2',3'-cyclic UMP ⇌ H(+) + 3'-UMP | intracellular | 3.1.4.16 | VCD_001801 or VCD_001939 | -
2',3'-Cyclic CMP 3'-nucleotidohydrolase | H2O + 2',3'-cyclic CMP ⇌ H(+) + 3'-CMP | intracellular | 3.1.4.16 | VCD_001801 or VCD_001939 | -

Genes: VCD_003095, VCD_003096, VCD_002083, VCD_002446, VCD_001962, VCD_001963, VCD_001847, VCD_001848, VCD_000407, VCD_002883, VCD_001405, VCD_003764, VCD_001295, VCD_001296, VCD_001658, VCD_001792, VCD_003570, VCD_001906, VCD_002114, VCD_003304, VCD_000782, VCD_001074, VCD_002204, VCD_002389, VCD_000111, VCD_003308, VCD_003118, VCD_003161, VCD_000816, VCD_001321, VCD_001481, VCD_001570, VCD_001855, VCD_002096, VCD_002107, VCD_002352, VCD_003060, VCD_003288, VCD_003383, VCD_003725, VCD_003755, VCD_000487, VCD_002351, VCD_003176, VCD_000184, VCD_002001, VCD_001999, VCD_003646, VCD_002451, VCD_001904, VCD_001151, VCD_001801, VCD_001939

Subsystem: Pyrimidine metabolism